SRR9220442.asm1 (Gibbons-Lab/2021_microbiome_course_data): Xenobiotic tolerance
Organism: an organism or community that the file does not name
10 reactions and 1 gene.
The model file names no subsystems; reactions are grouped by the subsystem or pathway that their identifiers have in BiGG, VMH, KEGG or MetaCyc, so a group may be only a fragment of its pathway.

reaction | equation | compartment | EC | gene rule | PMID
TNT nitroreductase 4 Hydroxylamino 2 6 dinitrotoluene | H+ + 2 NADPH + 2 4 6 Trinitrotoluene -> 4 Hydroxylamino 2 6 dinitrotoluene + H2O + 2 NADP+ | cytosol | - | k141_8_53 | -
2 4 6 dinitrotoluene meisenheimer dihydrideTNT derived hydroxylamines condensation | 4 Hydroxylamino 2 6 dinitrotoluene + 2 4 6 trinitrotoluene Meisenheimer dihydride complex -> N N bis 3 5 dinitrotolyl amine + H2O + Nitrite | cytosol | - | none (spontaneous) | -
N N bis 3 5 dinitrotolyl  amine extrusion pump | N N bis 3 5 dinitrotolyl amine [cytosol] + H+ [periplasm] -> N N bis 3 5 dinitrotolyl amine [extracellular space] + H+ [cytosol] | several | - | - | -
TNT nitroreductase 4 Hydroxylamino 2 6 dinitrotoluene | H+ + 2 NADH + 2 4 6 Trinitrotoluene -> 4 Hydroxylamino 2 6 dinitrotoluene + H2O + 2 NAD+ | cytosol | - | k141_8_53 | -
TNT nitroreductase 2 Hydroxylamino 4 6 dinitrotoluene | H+ + 2 NADPH + 2 4 6 Trinitrotoluene -> 2 Hydroxylamino 4 6 dinitrotoluene + H2O + 2 NADP+ | cytosol | - | k141_8_53 | -
2 4 6 dinitrotoluene meisenheimer dihydrideTNT derived hydroxylamines condensation | 2 Hydroxylamino 4 6 dinitrotoluene + 2 4 6 trinitrotoluene Meisenheimer dihydride complex -> N 2 methyl 3 5 dinitrophenyl 4 methyl 3 5 dinitroaniline + H2O + Nitrite | cytosol | - | none (spontaneous) | -
N  2 methyl 3 5 dinitrophenyl  4 methyl 3 5 dinitroaniline extrusion pump | N 2 methyl 3 5 dinitrophenyl 4 methyl 3 5 dinitroaniline [cytosol] + H+ [periplasm] -> N 2 methyl 3 5 dinitrophenyl 4 methyl 3 5 dinitroaniline [extracellular space] + H+ [cytosol] | several | - | - | -
TNT nitroreductase 2 Hydroxylamino 4 6 dinitrotoluene | H+ + 2 NADH + 2 4 6 Trinitrotoluene -> 2 Hydroxylamino 4 6 dinitrotoluene + H2O + 2 NAD+ | cytosol | - | k141_8_53 | -
TNT nitroreductase Meisenheimer monohydride complex forming | H+ + NADPH + 2 2 4 6 Trinitrotoluene -> NADP+ + 2 2 4 6 Trinitrotoluene Meisenheimer monohydride complex | cytosol | - | k141_8_53 | -
TNT nitroreductase Meisenheimer dihydride complex forming | H+ + NADPH + 2 2 4 6 Trinitrotoluene Meisenheimer monohydride complex -> NADP+ + 2 2 4 6 trinitrotoluene Meisenheimer dihydride complex | cytosol | - | k141_8_53 | -